Streptomycin biosynthesis in Gardnerella vaginalis
Subsystem of 2702.179 (emmamglass/bacterialvaginosis_interactions), a genome-scale metabolic model of Gardnerella vaginalis. It holds 3 reactions and 3 genes.
The model file names no subsystems; reactions are grouped by the subsystem or pathway that their identifiers have in BiGG, VMH, KEGG or MetaCyc, so a group may be only a fragment of its pathway.
Identifiers like gva:HMPREF0424_1177 are KEGG genes, often of other species, which seem to stand in for this genome's matching genes.

1. Dtdp-Glucose 4,6-Dehydratase (rxn33182_c), EC 4.2.1.46
   dTDPglucose -> dTDP-4-oxo-6-deoxy-D-glucose + H2O  (cytosol)
   Genes: gva:HMPREF0424_1177

2. 1D-myo-inositol-3-phosphate lyase (isomerizing) (rxn38174_c), EC 5.5.1.4
   6-O-phosphonato-alpha-D-glucopyranose -> Inositol 3-phosphate  (cytosol)
   Genes: gva:HMPREF0424_1276

3. Myo-Inositol-1(Or 4)-Monophosphatase (rxn28001_c), EC 3.1.3.25
   Inositol 3-phosphate + H2O -> Phosphate + L-Inositol  (cytosol)
   Genes: gva:HMPREF0424_0896

Genes: gva:HMPREF0424_0896, gva:HMPREF0424_1177, gva:HMPREF0424_1276